Peptidoglycan biosynthesis in Lacticaseibacillus rhamnosus
Subsystem of Lactobacillus rhamnosus strain RI-004 (Tjmoutinho/Lactobacillus), a genome-scale metabolic model of Lacticaseibacillus rhamnosus. It holds 7 reactions and 5 genes.
The model file names no subsystems; reactions are grouped by the subsystem or pathway that their identifiers have in BiGG, VMH, KEGG or MetaCyc, so a group may be only a fragment of its pathway.

1. UDP-N-acetylmuramoyl-L-alanyl-D-glutamate:L-lysine gamma-ligase (ADP-forming) (rxn02009_c), EC 6.3.2.7
   ATP + L-Lysine + UDP-N-acetylmuramoyl-L-alanyl-D-glutamate ⇌ ADP + Phosphate + H+ + UDP-N-acetylmuramoyl-L-alanyl-D-glutamyl-L-lysine  (cytosol)
   Genes: 47715_._244_._peg_._2830

2. Undecaprenyl-diphosphate phosphohydrolase (rxn03901_c), EC 3.6.1.27
   H2O + Bactoprenyl diphosphate → Phosphate + 2 H+ + Undecaprenylphosphate  (cytosol)
   Genes: 47715_._244_._peg_._30

3. UDPMurAc(oyl-L-Ala-D-gamma-Glu-L-Lys-D-Ala-D-Ala):undecaprenyl-phosphate phospho-N-acetylmuramoyl-pentapeptide-transferase (rxn03903_c), EC 2.7.8.13
   Undecaprenylphosphate + UDPMurAc(oyl-L-Ala-D-gamma-Glu-L-Lys-D-Ala-D-Ala) ⇌ UMP + MurAc(oyl-L-Ala-D-gamma-Glu-L-Lys-D-Ala-D-Ala)-diphospho- undecaprenol  (cytosol)
   Genes: 47715_._244_._peg_._1181

4. UDP-N-acetylmuramoyl-L-alanyl-gamma-D-glutamyl-meso-2,6-diaminopimeloyl-D-alanyl-D-alanine:undecaprenyl-phosphate phospho-N-acetylmuramoyl-pentapeptide-transferase (rxn03904_c), EC 2.7.8.13
   Undecaprenylphosphate + UDP-N-acetylmuramoyl-L-alanyl-D-glutamyl-6-carboxy-L-lysyl-D-alanyl- D-alanine ⇌ UMP + Undecaprenyl-diphospho-N-acetylmuramoyl-L-alanyl-D-glutamyl-meso-2-6-diaminopimeloyl-D-alanyl-D-alanine  (cytosol)
   Genes: 47715_._244_._peg_._1181

5. UDP-N-acetyl-D-glucosamine:undecaprenyl-diphospho-N-acetylmuramoyl-L-alanyl-gamma-D-glutamyl-meso-2,6-diaminopimeloyl-D-alanyl-D-alanine 4-beta-N-acetylglucosaminlytransferase (rxn03408_c), EC 2.4.1.227
   UDP-N-acetylglucosamine + Undecaprenyl-diphospho-N-acetylmuramoyl-L-alanyl-D-glutamyl-meso-2-6-diaminopimeloyl-D-alanyl-D-alanine ⇌ UDP + Undecaprenyl-diphospho-N-acetylmuramoyl--N-acetylglucosamine-L-ala-D-glu-meso-2-6-diaminopimeloyl-D-ala-D-ala  (cytosol)
   Genes: 47715_._244_._peg_._1179

6. UDP-N-acetyl-D-glucosamine:N-acetyl-alpha-D-muramyl(oyl-L-Ala-gamma-D-Glu-L-Lys-D-Ala-D-Ala)-diphosphoundecaprenol 4-beta-N-acetylglucosaminlytransferase (rxn03933_c), EC 2.4.1.227
   UDP-N-acetylglucosamine + MurAc(oyl-L-Ala-D-gamma-Glu-L-Lys-D-Ala-D-Ala)-diphospho- undecaprenol ⇌ UDP + Undecaprenyl-diphospho-N-acetylmuramoyl-(N-acetylglucosamine)-L-alanyl-gamma-D-glutamyl-L-lysyl-D-alanyl-D-alanine  (cytosol)
   Genes: 47715_._244_._peg_._1179

7. Undecaprenyl-diphospho-N-acetylmuramoyl-(N-acetylglucosamine)-L-alanyl-gamma-D-glutamyl-L-lysyl-D-alanyl-D-alanine:ammonia ligase (ADP-forming) (rxn03407_c), EC 6.3.5.-
   ATP + NH3 + Undecaprenyl-diphospho-N-acetylmuramoyl-(N-acetylglucosamine)-L-alanyl-gamma-D-glutamyl-L-lysyl-D-alanyl-D-alanine → ADP + Phosphate + H+ + Undecaprenyl-diphospho-N-acetylmuramoyl-(N-acetylglucosamine)-L-alanyl-D-isoglutaminyl-L-lysyl-D-alanyl-D-alanine  (cytosol)
   Genes: 47715_._244_._peg_._2908